Imatm1 (ssbio/Alveolar-Macrophage): Cholesterol biosynthesis 1 (Bloch pathway)
Organism: Homo sapiens
5 reactions and 5 genes.

- (R)-mevalonate + ATP => (R)-5-phosphomevalonate + ADP + H+ in the cytosol. ATP:(R)-mevalonate 5-phosphotransferase (EC 2.7.1.36), encoded by MVK. PMID 1377680, 14730012, 11108725, 11111075, 12121718, 17180682, 7904598.
- (R)-5-diphosphomevalonate + ADP <=> (R)-5-phosphomevalonate + ATP in the cytosol. ATP:(R)-5-phosphomevalonate phosphotransferase (EC 2.7.4.2), encoded by PMVK. PMID 16519518, 14729858, 10191291, 11108725, 12121718, 17180682, 8663599.
- isopentenyl-pPP => dimethylallyl-PP in the cytosol. isopentenyl-diphosphate Delta3-Delta2-isomerase (EC 5.3.3.2), encoded by IDI1 or IDI2. PMID 8806705, 11108725, 12121718, 17180682.
- 2 farnesyl-PP => PPi + presqualene-PP in the cytosol. farnesyl-diphosphate:farnesyl-diphosphate farnesyltransferase (EC 2.5.1.21), encoded by FDFT1. PMID 10896663, 11108725, 1527001, 17180682, 7864626, 8509416.
- H+ + NADPH + presqualene-PP => NADP+ + PPi + squalene in the cytosol. presqualene-diphosphate diphosphate-lyase (reducing, squalene-forming) (EC 2.5.1.21), encoded by FDFT1. PMID 10896663, 10449533, 1527001, 7864626, 8509416.

Genes: MVK, PMVK, IDI1, IDI2, FDFT1